One subsystem of Lactobacillus_reuteri_CF48_3A_ (opencobra/cobratoolbox), a genome-scale metabolic model of Limosilactobacillus reuteri CF48-3A: 11 reactions and 9 genes.

reaction | equation | compartment | EC | gene rule | PMID
NAD kinase | NAD+ + ATP => H+ + NADP+ + ADP | cytosol | 2.7.1.23 | 525341.3.peg.1692 | -
NAD kinase (dTTP) | NAD+ + dTTP => H+ + NADP+ + dTDP | cytosol | 2.7.1.23 | 525341.3.peg.1692 | -
purine-nucleoside phosphorylase | phosphate + N-Ribosylnicotinamide <=> H+ + Nicotinamide + alpha-D-Ribose 1-phosphate | cytosol | 2.4.2, 2.4.2.1 | 525341.3.peg.314 | -
nicotinamidase | H2O + Nicotinamide => Ammonium + Nicotinate | cytosol | 3.5.1.19 | 525341.3.peg.1378 | -
NAPRTase | H+ + 5-Phospho-alpha-D-ribose 1-diphosphate + Nicotinate => Diphosphate + Nicotinate D-ribonucleotide | cytosol | 2.4.2.11 | 525341.3.peg.1377 or 525341.3.peg.442 | -
nicotinate-nucleotide adenylyltransferase | H+ + ATP + Nicotinate D-ribonucleotide => Diphosphate + Deamino-NAD+ | cytosol | 2.7.7.1, 2.7.7.18 | 525341.3.peg.716 | -
NAD synthase (nh3) | ATP + Ammonium + Deamino-NAD+ => H+ + NAD+ + AMP + Diphosphate | cytosol | 6.3.1.5, 6.3.5.1 | 525341.3.peg.441 | -
NAD synthase (glutamine-hydrolysing) | H2O + ATP + L-glutamine + Deamino-NAD+ => H+ + NAD+ + AMP + Diphosphate + L-glutamate(1-) | cytosol | 6.3.5.1 | - | -
Nicotinate-nucleotide dimethylbenzimidazole phosphoribosyltransferase | Nicotinate D-ribonucleotide + 5,6-Dimethylbenzimidazole => H+ + Nicotinate + N1-(5-Phospho-alpha-D-ribosyl)-5,6-dimethylbenzimidazole | cytosol | 2.4.2.21 | 525341.3.peg.85 | -
nucleotide phosphatase | H+ + Nicotinate + alpha-D-Ribose 1-phosphate <=> phosphate + Nicotinate D-ribonucleoside | cytosol | 2.4.2.1 | 525341.3.peg.314 | -
Nicotinate D-ribonucleotide phosphohydrolase | H2O + Nicotinate D-ribonucleotide => phosphate + Nicotinate D-ribonucleoside | cytosol | 3.1.3.-, 3.1.3.5 | 525341.3.peg.1761 | -

Genes: 525341.3.peg.1692, 525341.3.peg.441, 525341.3.peg.1377, 525341.3.peg.442, 525341.3.peg.1378, 525341.3.peg.716, 525341.3.peg.85, 525341.3.peg.314, 525341.3.peg.1761

Subsystem: NAD metabolism